Terpenoid backbone biosynthesis in Atopobium parvulum (strain ATCC 33793 / DSM 20469 / JCM 10300 / VPI 0546)
Subsystem of Path2Models BMID000000140485, a genome-scale metabolic model of Atopobium parvulum (strain ATCC 33793 / DSM 20469 / JCM 10300 / VPI 0546). It holds 15 reactions and 17 genes.
The model assigns no subsystems; reactions are grouped by the KEGG pathway of their KEGG reaction, so a group may be only a fragment of its pathway. Arrows are two-way because the pipeline did not curate directions.

- H(+) + pyruvate + D-glyceraldehyde 3-phosphate <=> CO(2) + 1-deoxy-D-xylulose 5-phosphate(2-) in the intracellular. 1-Deoxy-D-xylulose-5-phosphate pyruvate-lyase (carboxylating) (EC 2.2.1.7), encoded by APAR_RS00330 [Apar_0060] or MetaCyc_GH57_64_MONOMER.
- H(+) + NADPH + 1-deoxy-D-xylulose 5-phosphate(2-) <=> 2-C-methyl-D-erythritol 4-phosphate(2-) + NADP(+) in the intracellular. 1-Deoxy-D-xylulose-5-phosphate isomeroreductase (EC 1.1.1.267), encoded by dxr [Apar_0711] or MetaCyc_GH57_734_MONOMER.
- H(+) + diphosphate(3-) + 4-CDP-2-C-methyl-D-erythritol(2-) <=> H(+) + 2-C-methyl-D-erythritol 4-phosphate(2-) + CTP(3-) in the intracellular. CTP: 2-C-Methyl-D-erythritol 4-phosphate cytidylyltransferase (EC 2.7.7.60), encoded by ispD [Apar_1184] or MetaCyc_GH57_1224_MONOMER.
- Dimethylallyl diphosphate + H2O + NADP(+) <=> H(+) + NADPH + 1-hydroxy-2-methyl-2-(E)-butenyl 4-diphosphate in the intracellular. dimethyallyl diphosphate:NADP+ oxidoreductase (EC 1.17.1.2), encoded by ispH [Apar_0726] or MetaCyc_GH57_752_MONOMER.
- H(+) + 2-C-methyl-D-erythritol 2,4-cyclic diphosphate(2-) + 2 reduced ferredoxin <=> 2 oxidized ferredoxin + H2O + 1-hydroxy-2-methyl-2-(E)-butenyl 4-diphosphate in the intracellular. (E)-4-hydroxy-3-methylbut-2-en-1-yl-diphosphate:oxidized ferredoxin oxidoreductase (hydrating) (EC 1.17.7.1), encoded by ispG [Apar_0713] or MetaCyc_GH57_736_MONOMER.
- Dimethylallyl diphosphate + H2O + NAD(+) <=> H(+) + NADH(2-) + 1-hydroxy-2-methyl-2-(E)-butenyl 4-diphosphate in the intracellular. R08210 (EC 1.17.1.2), encoded by ispH [Apar_0726].
- H2O + NADP(+) + Isopentenyl diphosphate <=> H(+) + NADPH + 1-hydroxy-2-methyl-2-(E)-butenyl 4-diphosphate in the intracellular. isopentenyl-diphosphate:NAD(P)+ oxidoreductase (EC 1.17.1.2), encoded by ispH [Apar_0726] or MetaCyc_GH57_752_MONOMER.
- H2O + NAD(+) + Isopentenyl diphosphate <=> H(+) + NADH(2-) + 1-hydroxy-2-methyl-2-(E)-butenyl 4-diphosphate in the intracellular. isopentenyl-diphosphate:NAD+ oxidoreductase (EC 1.17.1.2), encoded by ispH [Apar_0726].
- H(+) + 4-CDP-2-C-methyl-D-erythritol 2-phosphate + ADP <=> 4-CDP-2-C-methyl-D-erythritol(2-) + ATP in the intracellular. ATP:4-(Cytidine 5'-diphospho)-2-C-methyl-D-erythritol 2-phosphotransferase (EC 2.7.1.148), encoded by APAR_RS00895 [Apar_0169] or MetaCyc_GH57_178_MONOMER.
- 4-CDP-2-C-methyl-D-erythritol 2-phosphate <=> 2-C-methyl-D-erythritol 2,4-cyclic diphosphate(2-) + CMP in the intracellular. 2-Phospho-4-(cytidine 5'-diphospho)-2-C-methyl-D-erythritol CMP-lyase (cyclizing) (EC 4.6.1.12), encoded by ispF [Apar_1183] or MetaCyc_GH57_1223_MONOMER.
- Dimethylallyl diphosphate <=> Isopentenyl diphosphate in the intracellular. Isopentenyl-diphosphate delta3-delta2-isomerase (EC 5.3.3.2), no gene assigned.
- Dimethylallyl diphosphate + Isopentenyl diphosphate <=> Geranyl diphosphate + diphosphate(3-) in the intracellular. GPPSYN-RXN (EC 2.5.1.1, 2.5.1.10, 2.5.1.29), encoded by APAR_RS01785 [Apar_0345].
- Geranyl diphosphate + Isopentenyl diphosphate <=> diphosphate(3-) + Farnesyl diphosphate in the intracellular. Geranyl-diphosphate:isopentenyl-diphosphate geranyltrans-transferase (EC 2.5.1.1, 2.5.1.10, 2.5.1.29), encoded by APAR_RS01785 [Apar_0345].
- Farnesyl diphosphate + 8 Isopentenyl diphosphate <=> 8 diphosphate(3-) + Undecaprenyl diphosphate in the intracellular. (2E,6E)-farnesyl-diphosphate:isopentenyl-diphosphate cistransferase (adding 8 isopentenyl units) (EC 2.5.1.31), encoded by APAR_RS03640 [Apar_0709] or MetaCyc_GH57_732_MONOMER.
- Farnesyl diphosphate + Isopentenyl diphosphate <=> diphosphate(3-) + Geranylgeranyl diphosphate in the intracellular. trans,trans-Farnesyl-diphosphate:isopentenyl-diphosphate farnesyltranstransferase (EC 2.5.1.29), encoded by APAR_RS01785 [Apar_0345].

Genes: APAR_RS00330, MetaCyc_GH57_64_MONOMER, dxr, MetaCyc_GH57_734_MONOMER, ispD, MetaCyc_GH57_1224_MONOMER, APAR_RS00895, MetaCyc_GH57_178_MONOMER, ispF, MetaCyc_GH57_1223_MONOMER, ispG, MetaCyc_GH57_736_MONOMER, ispH, MetaCyc_GH57_752_MONOMER, APAR_RS01785, APAR_RS03640, MetaCyc_GH57_732_MONOMER